A KEGG organism pathway
Organism: Methanobrevibacter sp. AbM4 (Prokaryotes > Archaea > Methanobacteriota > Methanobrevibacter)
Projected from a reference pathway through KEGG orthologs, so not all of it need apply to this organism.

## Reaction sequence 1
1) D-Glucose 1-phosphate => dTDP-glucose. dTTP + D-Glucose 1-phosphate <=> Diphosphate + dTDP-glucose (R02328, EC 2.7.7.24). Catalysed by glucose-1-phosphate thymidylyltransferase: rfbA (Abm4_1704); UDP-N-acetylglucosamine diphosphorylase / glucose-1-phosphate thymidylyltransferase / UDP-N-acetylgalactosamine diphosphorylase / glucosamine-1-phosphate N-acetyltransferase / galactosamine-1-phosphate N-acetyltransferase: glmU (Abm4_0226).
2) dTDP-glucose => dTDP-4-oxo-6-deoxy-D-glucose. dTDP-glucose <=> dTDP-4-oxo-6-deoxy-D-glucose + H2O (R06513, EC 4.2.1.46). Catalysed by dTDP-glucose 4,6-dehydratase: Abm4_0738, rfbB (Abm4_1702).
3) dTDP-4-oxo-6-deoxy-D-glucose <=> dTDP-4-dehydro-beta-L-rhamnose (R06514, EC 5.1.3.13). Catalysed by dTDP-4-dehydrorhamnose 3,5-epimerase: rfbC (Abm4_1703).
4) dTDP-4-dehydro-beta-L-rhamnose => dTDP-L-rhamnose. dTDP-L-rhamnose + NADP+ <=> dTDP-4-dehydro-beta-L-rhamnose + NADPH + H+ (R02777, EC 1.1.1.133). Catalysed by dTDP-4-dehydrorhamnose reductase: rfbD (Abm4_1712).

The pathway described above: Polyketide sugar unit biosynthesis - Methanobrevibacter sp. AbM4
KEGG pathway meb00523
Class: Metabolism > Metabolism of terpenoids and polyketides

## Modules complete in this genome
- dTDP-L-Rha biosynthesis, Glc-1P => dTDP-L-Rha (M00793)
